53345.74 (emmamglass/Bacterial_Pathogens_GENRE_Database): Ubiquinone and other terpenoid-quinone biosynthesis
Organism: Enterococcus durans
20 reactions and 18 genes.
The model file names no subsystems; reactions are grouped by the subsystem or pathway that their identifiers have in BiGG, VMH, KEGG or MetaCyc, so a group may be only a fragment of its pathway.
The model names genes by KEGG entries, such as nmk:CHR53_25955. These are probably homologs, not this organism's own genes.

1. (1R,6R)-6-hydroxy-2-succinylcyclohexa-2,4-diene-1-carboxylate hydrolyase (2-succinylbenzoate-forming) (rxn20471_c), EC 4.2.1.113
   SHCHC -> Succinylbenzoate + H2O  (cytosol)
   Genes: nmk:CHR53_25955

2. 4-hydroxy-3-polyprenylbenzoate carboxy-lyase (rxn33766_c), EC 4.1.1.-
   2-Polyprenylphenol + CO2 <-> 4-Hydroxy-3-polyprenylbenzoate + H+  (cytosol)
   Genes: slk:SLUN_21360 or kpn:KPN_01161

3. 4-Hydroxybenzoyl-CoA hydrolase (rxn00965_c), EC 3.1.2.23
   4-Hydroxybenzoyl-CoA + H2O -> CoA + H+ + 4-Hydroxybenzoate  (cytosol)
   Genes: ppv:NJ69_12425

4. R07502 (rxn23798_c), EC 5.5.1.24
   2,3-Dimethyl-5-phytylquinol -> gamma-Tocopherol  (cytosol)
   Genes: ehr:EHR_02320

5. S-adenosyl-L-methionine:gamma-tocopherol 5-O-methyltransferase (rxn27334_c), EC 2.1.1.95
   S-Adenosyl-L-methionine + gamma-Tocopherol -> Vitamin E + S-Adenosyl-homocysteine + H+  (cytosol)
   Genes: plp:Ple7327_2620

6. R05614 (rxn32357_c), EC 2.1.1.64
   2-Octaprenyl-3-methyl-5-hydroxy-6-methoxy-1,4-benzoquinone + S-Adenosyl-L-methionine <-> Ubiquinone-8 + S-Adenosyl-homocysteine + 3 H+  (cytosol)
   Genes: iva:Isova_2413 or maru:FIU81_16230

7. S-Adenosyl-L-Methionine:3-(All-Trans-Octaprenyl)Benzene-1,2-Diol 2-O-Methyltransferase (rxn03395_c), EC 2.1.1.222
   2-Octaprenyl-6-hydroxyphenol + S-Adenosyl-L-methionine <-> 2-Octaprenyl-6-methoxyphenol + S-Adenosyl-homocysteine + H+  (cytosol)
   Genes: iva:Isova_2413 or maru:FIU81_16230

8. S-Adenosyl-L-Methionine:3-Polyprenylcatechol 1-O-Methyltransferase; (rxn33220_c), EC 2.1.1.-, 2.1.1.222
   3-Polyprenylcatechol + S-Adenosyl-L-methionine <-> 2-Polyprenyl-6-methoxyphenol + S-Adenosyl-homocysteine + H+  (cytosol)
   Genes: iva:Isova_2413 or maru:FIU81_16230

9. R08781 (rxn15785_c), EC 2.1.1.114, 2.1.1.64
   2-Polyprenyl-3-methyl-5-hydroxy-6-methoxy-1,4-benzoquinone + S-Adenosyl-L-methionine <-> S-Adenosyl-homocysteine + Q  (cytosol)
   Genes: iva:Isova_2413 or maru:FIU81_16230

10. R08774 (rxn15783_c), EC 2.1.1.201
   2-Polyprenyl-6-methoxy-1,4-benzoquinone + S-Adenosyl-L-methionine <-> 2-Polyprenyl-3-methyl-6-methoxy-1,4-benzoquinone + S-Adenosyl-homocysteine + H+  (cytosol)
   Genes: mev:Metev_0759

11. S-Adenosyl-L-Methione:Demethylmenaquinone Methyltransferase (rxn06831_c), EC 2.1.1.163
   S-Adenosyl-L-methionine + 2dmmq7 <-> S-Adenosyl-homocysteine + H+ + mql7  (cytosol)
   Genes: mev:Metev_0759

12. S-adenosyl-L-methione:demethylmenaquinol methyltransferase (rxn16584_c), EC 2.1.1.163
   Demethylmenaquinol + S-Adenosyl-L-methionine <-> S-Adenosyl-homocysteine + H+ + Menaquinol  (cytosol)
   Genes: mev:Metev_0759

13. Nadh:Menaquinone Oxidoreductase (rxn11156_c), EC 1.6.5.2
   mql7 + NADH + H+ <-> Menaquinol + NAD  (cytosol)
   Genes: edu:LIU_08225 or asu:Asuc_0951 or edu:LIU_01945 or dgi:Desgi_2643 or cvi:CV_0290 or edu:LIU_08045

14. R07503 (rxn23799_c)
   2-Methyl-6-phytylquinol -> delta-Tocopherol  (cytosol)
   Genes: ehr:EHR_02320

15. RXN-2562 (rxn23800_c), EC 2.1.1.95
   S-Adenosyl-L-methionine + delta-Tocopherol -> beta-Tocopherol + S-Adenosyl-homocysteine + H+  (cytosol)
   Genes: plp:Ple7327_2620

16. Tyrosine Transaminase (rxn37937_c), EC 2.6.1.1, 2.6.1.5, 2.6.1.57
   2-Oxoglutarate + L-Tyrosine <-> L-Glutamate + p-hydroxyphenylpyruvate  (cytosol)
   Genes: mdv:C5Q96_00430 or pfu:PF0522

17. rxn04673 (rxn04673_c), EC 2.5.1.-
   1-4-Dihydroxy-2-naphthoate + Phytyl diphosphate -> Demethylphylloquinone + CO2 + PPi + 2 H+  (cytosol)
   Genes: emu:EMQU_2846

18. rxn04674 (rxn04674_c), EC 2.1.1.163
   S-Adenosyl-L-methionine + Demethylphylloquinone -> S-Adenosyl-homocysteine + H+ + Vitamin K1  (cytosol)
   Genes: mev:Metev_0759

19. Nadh:Phylloquinone Oxidoreductase (rxn11994_c), EC 1.6.5.2
   Vitamin K1 + AH2 <-> A + Phytonadiol  (cytosol)
   Genes: edu:LIU_08225 or asu:Asuc_0951 or edu:LIU_01945 or dgi:Desgi_2643 or cvi:CV_0290 or edu:LIU_08045

20. rxn03397_c, EC 2.1.1.201
   2-Octaprenyl-6-methoxy-1,4-benzoquinone + S-Adenosyl-L-methionine -> 2-Octaprenyl-3-methyl-6-methoxy-1,4-benzoquinone + S-Adenosyl-homocysteine + H+  (cytosol)
   Genes: mev:Metev_0759